Methane metabolism in Xylella fastidiosa (strain GB514)
Subsystem of Path2Models BMID000000142089, a genome-scale metabolic model of Xylella fastidiosa (strain GB514). It holds 14 reactions and 14 genes.
The model assigns no subsystems; reactions are grouped by the KEGG pathway of their KEGG reaction, so a group may be only a fragment of its pathway. Arrows are two-way because the pipeline did not curate directions.

1. D-fructose-1,6-bisphosphate D-glyceraldehyde-3-phosphate-lyase (glycerone-phosphate-forming), EC 4.1.2.13
   D-fructofuranose 1,6-bisphosphate(4-) ⇌ D-glyceraldehyde 3-phosphate + glycerone phosphate  (intracellular)
   Genes: XFLM_03680
   KEGG R01068, R01070

2. ATP:D-fructose-6-phosphate 1-phosphotransferase, EC 2.7.1.11
   H(+) + D-fructofuranose 1,6-bisphosphate(4-) + ADP ⇌ ATP + beta-D-fructofuranose 6-phosphate(2-)  (intracellular)
   Genes: XFLM_06420
   KEGG R00756, R04779

3. D-Fructose-1,6-bisphosphate 1-phosphohydrolase, EC 3.1.3.11
   H2O + D-fructofuranose 1,6-bisphosphate(4-) ⇌ beta-D-fructofuranose 6-phosphate(2-) + phosphate  (intracellular)
   Genes: XFLM_06420
   KEGG R00762, R04780

4. Acetate:CoA ligase (AMP-forming), EC 6.2.1.1
   diphosphate(3-) + AMP + acetyl-CoA(4-) ⇌ CoA + acetate + ATP  (intracellular)
   Genes: XFLM_00570
   KEGG R00235

5. (S)-malate:NAD+ oxidoreductase, EC 1.1.1.299, 1.1.1.37, 1.1.1.38
   H(+) + NADH(2-) + oxaloacetate ⇌ NAD(+) + (S)-malate  (intracellular)
   Genes: XFLM_07870
   KEGG R00342

6. 3-Phospho-D-glycerate:NAD+ 2-oxidoreductase, EC 1.1.1.95
   H(+) + NADH(2-) + 3-phospho-hydroxypyruvate ⇌ 3-phospho-D-glycerate + NAD(+)  (intracellular)
   Genes: XFLM_00335
   KEGG R01513

7. 2-Phospho-D-glycerate 2,3-phosphomutase, EC 5.4.2.1, 5.4.2.4
   3-phospho-D-glycerate ⇌ 2-phospho-D-glycerate  (intracellular)
   Genes: XFLM_10215 or XFLM_10250
   KEGG R01518

8. 2-phospho-D-glycerate hydro-lyase (phosphoenolpyruvate-forming), EC 4.2.1.11
   H2O + phosphoenolpyruvate ⇌ 2-phospho-D-glycerate  (intracellular)
   Genes: XFLM_08195
   KEGG R00658

9. 3-Phosphoserine:2-oxoglutarate aminotransferase, EC 2.6.1.52
   2-oxoglutarate + O-phospho-L-serine ⇌ 3-phospho-hydroxypyruvate + L-glutamate  (intracellular)
   Genes: XFLM_00910
   KEGG R04173

10. pyruvate:ferredoxin 2-oxidoreductase (CoA-acetylating), EC 1.2.7.-, 1.2.7.1
   H(+) + CO(2) + reduced ferredoxin + acetyl-CoA(4-) ⇌ CoA + oxidized ferredoxin + pyruvate  (intracellular)
   Genes: XFLM_01725 or XFLM_03465
   KEGG R01196

11. ATP:pyruvate,water phosphotransferase, EC 2.7.9.2
   H2O + pyruvate + ATP ⇌ 2 H(+) + AMP + phosphoenolpyruvate + phosphate  (intracellular)
   Genes: XFLM_08075 or XFLM_03685
   KEGG R00199

12. 5,10-Methylenetetrahydrofolate:glycine hydroxymethyltransferase, EC 2.1.2.1
   (6R)-5,10-methylenetetrahydrofolate + H2O + glycine ⇌ L-serine + (6S)-5,6,7,8-tetrahydrofolate  (intracellular)
   Genes: XFLM_03115
   KEGG R00945

13. 5,10-methylenetetrahydromethanopterin:glycine hydroxymethyltransferase, EC 2.1.2.-, 2.1.2.1
   H2O + glycine + 5,10-methylenetetrahydromethanopterin(3-) ⇌ L-serine + 5,6,7,8-tetrahydromethanopterin(3-)  (intracellular)
   Genes: XFLM_03115
   KEGG R09099

14. L-Serine:glyoxylate aminotransferase, EC 2.6.1.45
   L-serine + glyoxylate ⇌ glycine + 3-hydroxypyruvate  (intracellular)
   Genes: XFLM_03115
   KEGG R00588

Genes: XFLM_03680, XFLM_08195, XFLM_10215, XFLM_10250, XFLM_06420, XFLM_00570, XFLM_07870, XFLM_00335, XFLM_00910, XFLM_03115, XFLM_08075, XFLM_03685, XFLM_01725, XFLM_03465